Folate metabolism in Klebsiella oxytoca KCTC 1686
Subsystem of AGORA2 Klebsiella oxytoca KCTC 1686, a genome-scale metabolic model of Klebsiella oxytoca KCTC 1686, version 2.01. It holds 28 reactions and 25 genes.
Reactions are grouped by the subsystem they have in other AGORA2 strains.

1. 4-amino-4-deoxychorismate synthase (ADCS), EC 2.6.1.85
   chorismate + L-glutamine → 4-amino-4-deoxychorismate + L-glutamate  (cytoplasm)
   Genes: 1006551.4.peg.4743 or 1006551.4.peg.902

2. 4-aminobenzoate synthase (ADCL), EC 4.1.3.38
   4-amino-4-deoxychorismate → 4-Aminobenzoate + proton + Pyruvate  (cytoplasm)
   Genes: 1006551.4.peg.4743 or 1006551.4.peg.902

3. dihydropteroate synthase (DHPS), EC 2.5.1.15
   2-Amino-4-hydroxy-6-hydroxymethyl-7,8-dihydropteridine + 4-Aminobenzoate → Dihydropteroate + Water  (cytoplasm)
   Genes: g.23273.CDS.62

4. dihydrofolate synthase (DHFS), EC 6.3.2.12
   ATP + Dihydropteroate + L-glutamate → ADP + 7,8-Dihydrofolate + proton + hydrogenphosphate  (cytoplasm)
   Genes: 1006551.4.peg.5333

5. dihydrofolate reductase (DHFOR2), EC 1.5.1.3
   7,8-Dihydrofolate + Nicotinamide adenine dinucleotide phosphate ⇌ Folate + Nicotinamide adenine dinucleotide phosphate - reduced  (cytoplasm)
   Genes: g.23273.CDS.4827 or g.23273.CDS.3112 or g.23273.CDS.2467

6. Dihydrofolate Reductase (DHFR), EC 1.5.1.3
   7,8-Dihydrofolate + proton + Nicotinamide adenine dinucleotide phosphate - reduced ⇌ Nicotinamide adenine dinucleotide phosphate + 5,6,7,8-Tetrahydrofolate  (cytoplasm)
   Genes: 1006551.4.peg.2147 or 1006551.4.peg.3852 or 1006551.4.peg.4377

7. Folylpolyglutamate Synthetase (FPGS), EC 6.3.2.17
   ATP + 4 L-glutamate + 5,6,7,8-Tetrahydrofolate → pentaglutamyl folate (THF) + ADP + 3 Water + proton + hydrogenphosphate  (cytoplasm)
   Genes: 1006551.4.peg.5333

8. TetrahydrofolateL-glutamate gamma-ligase (ADP-forming) (FPGS_tm), EC 6.3.2.17
   ATP + L-glutamate + 5,6,7,8-Tetrahydrofolate → ADP + proton + hydrogenphosphate + Tetrahydrofolyl-[Glu](2)  (cytoplasm)
   Genes: g.23273.CDS.5197 and g.23273.CDS.5197

9. Glutamate formiminotransferase (EC 2.1.2.5) @ Glutamate formyltransferase (GLUFORT)
   5-Formiminotetrahydrofolate + L-glutamate ⇌ N-Formimidoyl-L-glutamate + proton + 5,6,7,8-Tetrahydrofolate  (cytoplasm)
   Genes: g.23273.CDS.139

10. Glycine Cleavage System (GLYCL), EC 2.1.2.10
   Glycine + Nicotinamide adenine dinucleotide + 5,6,7,8-Tetrahydrofolate → Carbon dioxide + 5,10-Methylenetetrahydrofolate + Nicotinamide adenine dinucleotide - reduced + Ammonium  (cytoplasm)
   Genes: g.23273.CDS.5490

11. methylenetetrahydrofolate reductase NADPH2 (METFR), EC 1.5.1.20
   5-Methyltetrahydrofolate + Nicotinamide adenine dinucleotide phosphate ⇌ 2 proton + 5,10-Methylenetetrahydrofolate + Nicotinamide adenine dinucleotide phosphate - reduced  (cytoplasm)
   Genes: g.23273.CDS.1000

12. Methylenetetrahydrofolate Dehydrogenase (NADP) (MTHFD), EC 1.5.1.5
   5,10-Methylenetetrahydrofolate + Nicotinamide adenine dinucleotide phosphate ⇌ 5,10-Methenyltetrahydrofolate + Nicotinamide adenine dinucleotide phosphate - reduced  (cytoplasm)
   Genes: g.23273.CDS.2192 and g.23273.CDS.2192

13. aminomethyltransferase (FOMETR)
   5-formyltetrahydrofolate(2-) + proton ⇌ Water + 5,10-Methenyltetrahydrofolate  (cytoplasm)
   Genes: g.23273.CDS.5490

14. Methenyltetrahydrofolate Cyclohydrolase (MTHFC), EC 3.5.4.9
   Water + 5,10-Methenyltetrahydrofolate ⇌ 10-Formyltetrahydrofolate + proton  (cytoplasm)
   Genes: g.23273.CDS.2192 and g.23273.CDS.2192

15. Folylpolyglutamate Synthetase (10Fthf) (FPGS7), EC 6.3.2.17
   10-Formyltetrahydrofolate + ATP + 4 L-glutamate → 10-formyltetrahydrofolate-[Glu](5) + ADP + 3 Water + proton + hydrogenphosphate  (cytoplasm)
   Genes: g.23273.CDS.5197 and g.23273.CDS.5197

16. formyltetrahydrofolate deformylase (FTHFD), EC 3.5.1.10
   10-Formyltetrahydrofolate + Water → Formate + proton + 5,6,7,8-Tetrahydrofolate  (cytoplasm)
   Genes: g.23273.CDS.4168

17. dihydropteroate synthase (DHPS2), EC 2.5.1.15
   4-Aminobenzoate + 6-hydroxymethyl-dihydropterin pyrophosphate → Dihydropteroate + Diphosphate  (cytoplasm)
   Genes: 1006551.4.peg.739

18. dihydropteroate synthase (FOLD3), EC 2.5.1.15
   2-Amino-4-hydroxy-6-hydroxymethyl-7,8-dihydropteridine diphosphate + 4-Aminobenzoate → Dihydropteroate + Diphosphate  (cytoplasm)
   Genes: g.23273.CDS.62

19. alkaline phosphatase (Dihydroneopterin) (AKP1), EC 3.1.3.1
   7,8-dihydroneopterin 3-triphosphate(4-) + 3 Water → Dihydroneopterin + 2 proton + 3 hydrogenphosphate  (cytoplasm)
   Genes: g.23273.CDS.2193

20. dihydroneopterin aldolase (DHNPA), EC 4.1.2.25
   Dihydroneopterin → 2-Amino-4-hydroxy-6-hydroxymethyl-7,8-dihydropteridine + glycolaldehyde  (cytoplasm)
   Genes: g.23273.CDS.890

21. 2-amino-4-hydroxy-6-hydroxymethyldihydropteridine diphosphokinase (HPPK), EC 2.7.6.3
   2-Amino-4-hydroxy-6-hydroxymethyl-7,8-dihydropteridine + ATP → 2-Amino-4-hydroxy-6-hydroxymethyl-7,8-dihydropteridine diphosphate + AMP + proton  (cytoplasm)
   Genes: g.23273.CDS.2616

22. dihydroneopterin aldolase (DHNPA2), EC 4.1.2.25
   Dihydroneopterin → 6-hydroxymethyl dihydropterin + glycolaldehyde  (cytoplasm)
   Genes: 1006551.4.peg.614

23. 6-hydroxymethyl-dihydropterin pyrophosphokinase (HPPK2), EC 2.7.6.3
   6-hydroxymethyl dihydropterin + ATP → 6-hydroxymethyl-dihydropterin pyrophosphate + AMP + proton  (cytoplasm)
   Genes: 1006551.4.peg.2258

24. 5-Formethyltetrahydrofolate Cyclo-Ligase (FTHFCL), EC 6.3.3.2
   5-formyltetrahydrofolate(2-) + ATP → ADP + 5,10-Methenyltetrahydrofolate + hydrogenphosphate  (cytoplasm)
   Genes: g.23273.CDS.899

25. GTP 7, 8-8, 9-Dihydrolase (r0120), EC 3.5.4.16
   GTP + Water → Formamidopyrimidine nucleoside triphosphate  (cytoplasm)
   Genes: g.23273.CDS.5461 or g.23273.CDS.5096

26. Formamidopyrimidine Nucleoside Triphosphate 7, 8-8, 9-Dihydrolase (r0775), EC 3.5.4.16
   Formamidopyrimidine nucleoside triphosphate + Water → 2,5-Diaminopyrimidine nucleoside triphosphate + Formate + proton  (cytoplasm)
   Genes: g.23273.CDS.5461 or g.23273.CDS.5096

27. GTP 7, 8-8, 9-Dihydrolase (r0777), EC 3.5.4.16
   2,5-Diaminopyrimidine nucleoside triphosphate → 2,5-Diamino-6-(5-triphosphoryl-3,4-trihydroxy-2-oxopentyl)- amino-4-oxopyrimidine  (cytoplasm)
   Genes: g.23273.CDS.5461 or g.23273.CDS.5096

28. 2-Amino-4-Hydroxy-6- (Erythro-1, 2, 3-Trihydroxypropyl) Dihydropteridine Triphosphate 7, 8-8, 9-Dihydrolase (r0708), EC 3.5.4.16
   7,8-dihydroneopterin 3-triphosphate(4-) + Water → 2,5-Diamino-6-(5-triphosphoryl-3,4-trihydroxy-2-oxopentyl)- amino-4-oxopyrimidine  (cytoplasm)
   Genes: g.23273.CDS.5461 or g.23273.CDS.5096